One subsystem of Path2Models BMID000000141014, a genome-scale metabolic model of Enterobacter asburiae (strain LF7a): 2 reactions and 4 genes.
The model assigns no subsystems; reactions are grouped by the KEGG pathway of their KEGG reaction, so a group may be only a fragment of its pathway. Arrows are two-way because the pipeline did not curate directions.

- H(+) + NADH(2-) + trans-3-Chloroallyl aldehyde <-> 3-chloroprop-2-en-1-ol + NAD(+) in the intracellular. trans-3-Chloro-2-propene-1-ol:NAD+ oxidoreductase (EC 1.1.1.1), encoded by Entas_0151 or Entas_2094 or Entas_2206 or Entas_2409.
- H(+) + NADH(2-) + cis-3-Chloroallyl aldehyde <-> cis-3-chloroprop-2-en-1-ol + NAD(+) in the intracellular. cis-3-chloro-2-propene-1-ol:NAD+ oxidoreductase (EC 1.1.1.1), encoded by Entas_0151 or Entas_2094 or Entas_2206 or Entas_2409.

Genes: Entas_0151, Entas_2094, Entas_2206, Entas_2409

Subsystem: Chloroalkane and chloroalkene degradation